One subsystem of The Consensus Genome-Scale Metabolic Model of Yeast (hongzhonglu/digital_cell_course), a genome-scale metabolic model of Saccharomyces cerevisiae S288C: 10 reactions and 7 genes.

1. 4-amino-4-deoxychorismate synthase, EC 2.6.1.85
   chorismate + L-glutamine -> 4-amino-4-deoxychorismate + L-glutamate  (cytoplasm)
   Genes: ABZ1 [YNR033W]

2. 4-aminobenzoate synthase, EC 4.1.3.38
   4-amino-4-deoxychorismate -> 4-aminobenzoate + H+ + pyruvate  (cytoplasm)
   Genes: ABZ2 [YMR289W]

3. dihydrofolate synthase, EC 6.3.2.12
   7,8-dihydropteroate + ATP + L-glutamate -> ADP + dihydrofolic acid + H+ + phosphate  (cytoplasm)
   Genes: FOL3 [YMR113W]
   Evidence: PMID 11731153
   Note: MetaNetX ID curated (PR #220)

4. dihydrofolate reductase, EC 1.5.1.3
   dihydrofolic acid + H+ + NADPH -> NADP(+) + THF  (cytoplasm)
   Genes: DFR1 [YOR236W]

5. dihydrofolate reductase, EC 1.5.1.3
   dihydrofolic acid + H+ + NADPH -> NADP(+) + THF  (mitochondrion)
   Genes: DFR1 [YOR236W]

6. dihydroneopterin aldolase, EC 2.5.1.15, 2.7.6.3, 4.1.2.25
   7,8-dihydroneopterin -> 2-amino-6-(hydroxymethyl)-7,8-dihydropteridin-4-ol + glycolaldehyde  (mitochondrion)
   Genes: FOL1 [YNL256W]

7. dihydropteroate synthase, EC 2.5.1.15, 2.7.6.3, 4.1.2.25
   2-amino-6-(hydroxymethyl)-7,8-dihydropteridin-4-ol + 4-aminobenzoate -> 7,8-dihydropteroate + H2O  (mitochondrion)
   Genes: FOL1 [YNL256W]
   Note: MetaNetX ID curated (PR #220)

8. GTP cyclohydrolase I, EC 3.5.4.16
   GTP + H2O -> 7,8-dihydroneopterin 3'-triphosphate + formate + H+  (cytoplasm)
   Genes: FOL2 [YGR267C]

9. alkaline phosphatase (dihydroneopterin), EC 3.1.3.1, 3.1.3.54, 3.1.7.6
   7,8-dihydroneopterin 3'-triphosphate + 3 H2O -> 7,8-dihydroneopterin + 2 H+ + 3 phosphate  (cytoplasm)
   Genes: PHO8 [YDR481C]
   Note: MetaNetX ID curated (PR #220)

10. dihydroneopterin triphosphate pyrophosphatase
   7,8-dihydroneopterin 3'-triphosphate + H2O -> 7,8-dihydroneopterin 3'-phosphate + diphosphate + H+  (cytoplasm)

Subsystem: Folate biosynthesis